Path2Models BMID000000141513: Isoquinoline alkaloid biosynthesis
Organism: Thermomonospora curvata (strain ATCC 19995 / DSM 43183 / JCM 3096 / NCIMB 10081)
4 reactions and 7 genes.
The model assigns no subsystems; reactions are grouped by the KEGG pathway of their KEGG reaction, so a group may be only a fragment of its pathway. Arrows are two-way because the pipeline did not curate directions.

1. 4-(2-Aminoethyl)-1,2-benzenediol:oxygen oxidoreductase(deaminating)(flavin-containing), EC 1.4.3.21, 1.4.3.4, 1.4.3.6, 1.4.9.2
   H2O + dopamine + dioxygen ⇌ 3,4-dihydroxyphenylacetaldehyde + NH4(+) + hydrogen peroxide  (intracellular)
   Genes: Tcur_3201

2. L-Tyrosine:oxygen oxidoreductase (deaminating), EC 1.4.3.2
   H(+) + H2O + dioxygen + L-tyrosine zwitterion ⇌ H(+) + NH4(+) + 3-(4-hydroxyphenyl)pyruvate + hydrogen peroxide  (intracellular)
   Genes: Tcur_0190 or Tcur_1321 or Tcur_2617 or Tcur_2896

3. L-tyrosine:2-oxoglutarate aminotransferase, EC 2.6.1.1, 2.6.1.5, 2.6.1.57, 2.6.1.9
   2-oxoglutarate + L-tyrosine zwitterion ⇌ 3-(4-hydroxyphenyl)pyruvate + L-glutamate  (intracellular)
   Genes: Tcur_2617 or Tcur_0190 or Tcur_1321 or Tcur_2896 or MetaCyc_GHHD_5051_MONOMER

4. L-tyrosine,tetrahydrobiopterin:oxygen oxidoreductase(3-hydroxylating), EC 1.14.16.2
   5,6,7,8-tetrahydrobiopterin + dioxygen + L-tyrosine zwitterion ⇌ L-dopa zwitterion + 4a-hydroxytetrahydrobiopterin  (intracellular)
   Genes: MetaCyc_GHHD_3778_MONOMER